One subsystem of AGORA2 Klebsiella pneumoniae UHKPC04, a genome-scale metabolic model of Klebsiella pneumoniae UHKPC04, version 2.01: 19 reactions and 27 genes.
Reactions are grouped by the subsystem they have in other AGORA2 strains.

reaction | equation | compartment | EC | gene rule | PMID
2-Oxo-2,5-dihydrofuran-5-acetate delta3-delat2-isomerase | Muconolactone ⇌ 5-Oxo-4,5-dihydrofuran-2-acetate | cytoplasm | 5.3.3.4 | HK33_RS04245 | -
3-oxoadipate enol-lactone hydrolase | 5-Oxo-4,5-dihydrofuran-2-acetate + H2O → 3-Oxoadipate + H+ | cytoplasm | 3.1.1.24 | HK33_RS17695 | -
4-oxalocrotonate tautomerase | 2-Hydroxymuconate ⇌ 4-Oxalocrotonate | cytoplasm | 5.3.2.6 | HK33_RS18100 | -
protocatechuate 3,4-dioxygenase | Protocatechuate + O2 → 3-Carboxy-cis,cis-muconate + 2 H+ | cytoplasm | 1.13.11.3 | HK33_RS03860 or HK33_RS03865 | -
2-Carboxy-2,5-dihydro-5-oxofuran-2-acetate lyase (decyclizing) | 2-Carboxy-2,5-dihydro-5-oxofuran-2-acetate ⇌ 3-Carboxy-cis,cis-muconate + H+ | cytoplasm | 5.5.1.2 | WP_071532361.1 or HK33_RS17690 | -
benzoate 1,2-dioxygenase | benzoate + H+ + NADH + O2 → cis-1,2-dihydroxycyclohexa-3,5-diene-1-carboxylate + NAD+ | cytoplasm | 1.14.12.10 | HK33_RS04260 or HK33_RS04255 or WP_004151769.1 | -
1,2-dihydrodihydroxybenzoate dehydrogenase | cis-1,2-dihydroxycyclohexa-3,5-diene-1-carboxylate + NAD+ → Catechol + CO2 + H+ + NADH | cytoplasm | 1.3.1.25 | HK33_RS04270 or WP_002893888.1 | -
catechol 1,2-dioxygenase | Catechol + O2 → cis,cis-Muconate + H+ | cytoplasm | 1.13.11.1 | WP_002906469.1 or HK33_RS04250 or HK33_RS04250 or WP_002906469.1 | -
muconate cycloisomerase | cis,cis-Muconate + H+ ⇌ mucolactone | cytoplasm | 5.5.1.1 | HK33_RS04240 or WP_004151233.1 | -
Benzoate 1,2-dioxygenase, NADP | benzoate + H+ + NADPH + O2 → cis-1,2-dihydroxycyclohexa-3,5-diene-1-carboxylate + NADP+ | cytoplasm | 1.14.12.10 | HK33_RS04260 or HK33_RS04255 or WP_004151769.1 | -
benzoate 1,2-dioxygenase | H+ + NADH + O2 + Toluate → cis-1,2-Dihydroxy-4-methylcyclohexa-3,5-diene-1-carboxylate + NAD+ | cytoplasm | - | HK33_RS15205 | -
benzoylformate carboxy-lyase | Benzoylformate + H+ ⇌ Benzaldehyde + CO2 | cytoplasm | - | HK33_RS15195 or HK33_RS00995 | -
benzoate,NADH:oxygen oxidoreductase (1,2-hydroxylating) | benzoate + H+ + NADH + O2 → 1,2-Dihydroxycyclohexa-3,5-diene-1-carboxylate + NAD+ | cytoplasm | - | WP_004151769.1 | -
benzoate 1,2-dioxygenase | H+ + m-toluate + NADH + O2 → 1,6-Dihydroxy-5-methylcyclohexa-2,4-dienecarboxylate + NAD+ | cytoplasm | - | HK33_RS15205 | -
4-Carboxy-2-hydroxymuconate semialdehyde Hydrolase | 4-Carboxy-2-hydroxymuconate semialdehyde + H2O ⇌ 4-Carboxy-2-oxo-4-pentenoate + Formate + H+ | cytoplasm | - | HK33_RS11865 | -
4-carboxymuconolactone decarboxylase | 2-Carboxy-2,5-dihydro-5-oxofuran-2-acetate + H+ → 5-Oxo-4,5-dihydrofuran-2-acetate + CO2 | cytoplasm | 4.1.1.44 | HK33_RS11240 or HK33_RS26065 or WP_002882947.1 or WP_002916291.1 or WP_004143067.1 or HK33_RS15975 or HK33_RS17700 | -
catechol:oxygen 1,2-oxidoreductase | 3-Chlorocatechol + O2 ⇌ 2-Chloro-cis,cis-muconate + 2 H+ | cytoplasm | - | HK33_RS04250 or WP_002906469.1 | -
catechol:oxygen 1,2-oxidoreductase | O2 + 3,4,6-Trichlorocatechol ⇌ 2 H+ + 2,3,5-Trichloro-cis,cis-muconate | cytoplasm | - | HK33_RS04250 or WP_002906469.1 | -
catechol 1,2-dioxygenase | 4-Chlorocatechol + O2 ⇌ 3-Chloro-cis,cis-muconate + 2 H+ | cytoplasm | - | WP_002906469.1 or HK33_RS04250 | -

Subsystem: Benzoate degradation